Sporosarcina_sp_MAG_01_testmultiplegenomes (TheMEMOLab/SalmonMicrobialGenomeAtlas_SMGA): Fatty acid oxidation
Organism: an organism or community that the file does not name
9 reactions and 11 genes.

- Acetyl-CoA + Butanoyl-CoA <=> 3-Oxohexanoyl-CoA + CoA in the cytosol. acetyl-CoA C-acyltransferase (butanoyl-CoA) (r) (EC 2.3.1.16, 2.3.1.9), encoded by (Sporosarcina_sp._MAG_01__testmultiplegenomes.RAST.CDS.2770 or Sporosarcina_sp._MAG_01__testmultiplegenomes.RAST.CDS.878) or (Sporosarcina_sp._MAG_01__testmultiplegenomes.RAST.CDS.2770 or Sporosarcina_sp._MAG_01__testmultiplegenomes.RAST.CDS.2718) or (Sporosarcina_sp._MAG_01__testmultiplegenomes.RAST.CDS.1856 or Sporosarcina_sp._MAG_01__testmultiplegenomes.RAST.CDS.416).
- Acetyl-CoA + Hexanoyl-CoA (n-C6:0CoA) <=> 3-Oxooctanoyl-CoA + CoA in the cytosol. acetyl-CoA C-acyltransferase (hexanoyl-CoA) (r) (EC 2.3.1.9), encoded by (Sporosarcina_sp._MAG_01__testmultiplegenomes.RAST.CDS.878 or Sporosarcina_sp._MAG_01__testmultiplegenomes.RAST.CDS.2770) or (Sporosarcina_sp._MAG_01__testmultiplegenomes.RAST.CDS.416 or Sporosarcina_sp._MAG_01__testmultiplegenomes.RAST.CDS.1856).
- Acetyl-CoA + Octanoyl-CoA (n-C8:0CoA) <=> 3-Oxodecanoyl-CoA + CoA in the cytosol. acetyl-CoA C-acyltransferase (octanoyl-CoA) (r) (EC 2.3.1.16, 2.3.1.9), encoded by (Sporosarcina_sp._MAG_01__testmultiplegenomes.RAST.CDS.878 or Sporosarcina_sp._MAG_01__testmultiplegenomes.RAST.CDS.2770) or (Sporosarcina_sp._MAG_01__testmultiplegenomes.RAST.CDS.878 or Sporosarcina_sp._MAG_01__testmultiplegenomes.RAST.CDS.2770) or (Sporosarcina_sp._MAG_01__testmultiplegenomes.RAST.CDS.416 or Sporosarcina_sp._MAG_01__testmultiplegenomes.RAST.CDS.1856).
- Acetyl-CoA + Decanoyl-CoA (n-C10:0CoA) <=> 3-Oxododecanoyl-CoA + CoA in the cytosol. acetyl-CoA C-acyltransferase (decanoyl-CoA) (r) (EC 2.3.1.9), encoded by (Sporosarcina_sp._MAG_01__testmultiplegenomes.RAST.CDS.878 or Sporosarcina_sp._MAG_01__testmultiplegenomes.RAST.CDS.2770) or (Sporosarcina_sp._MAG_01__testmultiplegenomes.RAST.CDS.2770 or Sporosarcina_sp._MAG_01__testmultiplegenomes.RAST.CDS.878) or (Sporosarcina_sp._MAG_01__testmultiplegenomes.RAST.CDS.1856 or Sporosarcina_sp._MAG_01__testmultiplegenomes.RAST.CDS.416).
- Acetyl-CoA + Dodecanoyl-CoA (n-C12:0CoA) <=> 3-Oxotetradecanoyl-CoA + CoA in the cytosol. acetyl-CoA C-acyltransferase (dodecanoyl-CoA) (r) (EC 2.3.1.16, 2.3.1.9), encoded by (Sporosarcina_sp._MAG_01__testmultiplegenomes.RAST.CDS.878 or Sporosarcina_sp._MAG_01__testmultiplegenomes.RAST.CDS.2770) or (Sporosarcina_sp._MAG_01__testmultiplegenomes.RAST.CDS.2770 or Sporosarcina_sp._MAG_01__testmultiplegenomes.RAST.CDS.878).
- Acetyl-CoA + Tetradecanoyl-CoA (n-C14:0CoA) <=> 3-oxopalmitoyl-CoA(4-) + CoA in the cytosol. acetyl-CoA C-acyltransferase (tetradecanoyl-CoA) (r) (EC 2.3.1.155, 2.3.1.16, 2.3.1.9), encoded by (Sporosarcina_sp._MAG_01__testmultiplegenomes.RAST.CDS.2770 or Sporosarcina_sp._MAG_01__testmultiplegenomes.RAST.CDS.878) or (Sporosarcina_sp._MAG_01__testmultiplegenomes.RAST.CDS.1856 or Sporosarcina_sp._MAG_01__testmultiplegenomes.RAST.CDS.416).
- Acetyl-CoA + ATP + Bicarbonate => ADP + H+ + Malonyl-CoA + phosphate in the cytosol. Acetyl Coenzyme A Carboxylase (EC 6.4.1.2), encoded by (Sporosarcina_sp._MAG_01__testmultiplegenomes.RAST.CDS.78 or Sporosarcina_sp._MAG_01__testmultiplegenomes.RAST.CDS.1107) or (Sporosarcina_sp._MAG_01__testmultiplegenomes.RAST.CDS.77 or Sporosarcina_sp._MAG_01__testmultiplegenomes.RAST.CDS.1107).
- acyl carrier protein + Malonyl-CoA <=> CoA + Malonyl-[acyl-carrier protein] in the cytosol. Malonyl Coenzyme A-Acp Transacylase (EC 2.3.1.-, 2.3.1.0, 2.3.1.39), encoded by Sporosarcina_sp._MAG_01__testmultiplegenomes.RAST.CDS.1007 or (Sporosarcina_sp._MAG_01__testmultiplegenomes.RAST.CDS.1009 or Sporosarcina_sp._MAG_01__testmultiplegenomes.RAST.CDS.22).
- acyl carrier protein + Acetyl-CoA <=> Acetyl-ACP + CoA in the cytosol. Acetyl Coenzyme A Acp Transacylase (EC 2.3.1.-, 2.3.1.179, 2.3.1.180), encoded by Sporosarcina_sp._MAG_01__testmultiplegenomes.RAST.CDS.1007.

Genes: Sporosarcina_sp._MAG_01__testmultiplegenomes.RAST.CDS.2770, Sporosarcina_sp._MAG_01__testmultiplegenomes.RAST.CDS.878, Sporosarcina_sp._MAG_01__testmultiplegenomes.RAST.CDS.2718, Sporosarcina_sp._MAG_01__testmultiplegenomes.RAST.CDS.1856, Sporosarcina_sp._MAG_01__testmultiplegenomes.RAST.CDS.416, Sporosarcina_sp._MAG_01__testmultiplegenomes.RAST.CDS.78, Sporosarcina_sp._MAG_01__testmultiplegenomes.RAST.CDS.1107, Sporosarcina_sp._MAG_01__testmultiplegenomes.RAST.CDS.77, Sporosarcina_sp._MAG_01__testmultiplegenomes.RAST.CDS.1007, Sporosarcina_sp._MAG_01__testmultiplegenomes.RAST.CDS.1009, Sporosarcina_sp._MAG_01__testmultiplegenomes.RAST.CDS.22